# Porphyrin metabolism - Synechocystis sp. PCC 6803 GT-I
KEGG pathway syt00860
Organism: Synechocystis sp. PCC 6803 GT-I (Prokaryotes > Bacteria > Cyanobacteriota > Synechocystis)
Projected from a reference pathway through KEGG orthologs, so not all of it need apply to this organism.
Class: Metabolism > Metabolism of cofactors and vitamins

Porphyrins are a group of chemical compounds with the backbone ring structure consisting of four linked pyrrole units. Metal complexes of porphyrins, as well as those of corrinoids with the one-carbon shorter ring structure, play important biological roles. They include iron-containing heme, magnesium-containing chlorophyll, nickel-containing coenzyme F430 and cobalt-containing cobamide (such as vitamin B12 coenzyme) as shown in this map.

[Heme biosynthesis, plants and bacteria, glutamate => heme (module M00121, complete in this genome)]
1) L-Glutamate => L-Glutamyl-tRNA(Glu). tRNA(Glu) + L-Glutamate + ATP <=> L-Glutamyl-tRNA(Glu) + Diphosphate + AMP (R05578, EC 6.1.1.17). Catalysed by glutamyl-tRNA synthetase: gltX (SYNGTI_2465).
2) L-Glutamyl-tRNA(Glu) => (S)-4-Amino-5-oxopentanoate. L-Glutamyl-tRNA(Glu) + NADPH + H+ <=> (S)-4-Amino-5-oxopentanoate + tRNA(Glu) + NADP+ (R04109, EC 1.2.1.70). Catalysed by glutamyl-tRNA reductase: hemA (SYNGTI_1162).
3) (S)-4-Amino-5-oxopentanoate => 5-Aminolevulinate. 5-Aminolevulinate <=> (S)-4-Amino-5-oxopentanoate (R02272, EC 5.4.3.8). Catalysed by glutamate-1-semialdehyde 2,1-aminomutase: hemL (SYNGTI_2219).
4) 5-Aminolevulinate => Porphobilinogen. 2 5-Aminolevulinate <=> Porphobilinogen + 2 H2O (R00036, EC 4.2.1.24). Catalysed by porphobilinogen synthase: hemB (SYNGTI_1491).
5) Porphobilinogen => Hydroxymethylbilane. 4 Porphobilinogen + H2O <=> Hydroxymethylbilane + 4 Ammonia (R00084, EC 2.5.1.61). Catalysed by hydroxymethylbilane synthase: hemC (SYNGTI_1129).
6) Hydroxymethylbilane => Uroporphyrinogen III. Hydroxymethylbilane <=> Uroporphyrinogen III + H2O (R03165, EC 4.2.1.75). Catalysed by uroporphyrinogen III methyltransferase / synthase: hemD (SYNGTI_2099).
7) Uroporphyrinogen III => Coproporphyrinogen III. Uroporphyrinogen III <=> Coproporphyrinogen III + 4 CO2 (R03197, EC 4.1.1.37). Catalysed by uroporphyrinogen decarboxylase: hemE (SYNGTI_2860).
8) Coproporphyrinogen III => Protoporphyrinogen IX. Coproporphyrinogen III + Oxygen <=> Protoporphyrinogen IX + 2 CO2 + 2 H2O (R03220, EC 1.3.3.3). Catalysed by coproporphyrinogen III oxidase: hemF (SYNGTI_0287). Alternatively: Coproporphyrinogen III + 2 S-Adenosyl-L-methionine <=> Protoporphyrinogen IX + 2 CO2 + 2 L-Methionine + 2 5'-Deoxyadenosine (R06895, EC 1.3.98.3). Catalysed by oxygen-independent coproporphyrinogen III oxidase: hemN (SYNGTI_1643).
9) Protoporphyrinogen IX => Protoporphyrin. Protoporphyrinogen IX + 3 Acceptor <=> Protoporphyrin + 3 Reduced acceptor (R12605, EC 1.3.99.-). Catalysed by protoporphyrinogen IX oxidase: slr1790 (SYNGTI_0232).
10) Protoporphyrin => Heme. Protoporphyrin + Fe2+ <=> Heme + 2 H+ (R00310, EC 4.98.1.1). Catalysed by protoporphyrin/coproporphyrin ferrochelatase: hemH (SYNGTI_2560).

[Cobalamin biosynthesis, anaerobic, uroporphyrinogen III => sirohydrochlorin => cobyrinate a,c-diamide (module M00924, partly present)]
1) Uroporphyrinogen III => Precorrin 2. 2 S-Adenosyl-L-methionine + Uroporphyrinogen III <=> 2 S-Adenosyl-L-homocysteine + Precorrin 2 (R03194, EC 2.1.1.107). Catalysed by uroporphyrin-III C-methyltransferase: cobA (SYNGTI_2430); uroporphyrinogen III methyltransferase / synthase: hemD.
2) Precorrin 2 => Sirohydrochlorin. Reaction R03947. No gene is listed for this step.
3) Sirohydrochlorin => Cobalt-sirohydrochlorin. Sirohydrochlorin + Cobalt ion <=> Cobalt-sirohydrochlorin + 2 H+ (R05807, EC 4.99.1.3). Catalysed by sirohydrochlorin cobaltochelatase: sll0037 (SYNGTI_2830).
4) Cobalt-sirohydrochlorin => Cobalt-factor III. Cobalt-sirohydrochlorin + S-Adenosyl-L-methionine <=> Cobalt-factor III + S-Adenosyl-L-homocysteine (R05808, EC 2.1.1.151). Catalysed by precorrin-2/cobalt-factor-2 C20-methyltransferase: cobI (SYNGTI_1113).
5) Cobalt-factor III => Cobalt-precorrin 4. S-Adenosyl-L-methionine + Cobalt-factor III + Reduced acceptor <=> S-Adenosyl-L-homocysteine + Cobalt-precorrin 4 + Acceptor (R11580, EC 2.1.1.272). Catalysed by cobalt-precorrin 5A hydrolase / cobalt-factor III methyltransferase / precorrin-3B C17-methyltransferase: cbiH (SYNGTI_0302).
6) Cobalt-precorrin 4 => Cobalt-precorrin 5A. Cobalt-precorrin 4 + S-Adenosyl-L-methionine <=> Cobalt-precorrin 5A + S-Adenosyl-L-homocysteine (R05810, EC 2.1.1.271). Catalysed by precorrin-4/cobalt-precorrin-4 C11-methyltransferase: cbiF (SYNGTI_0125).
7) Cobalt-precorrin 5A => Cobalt-precorrin 5B. Cobalt-precorrin 5A + H2O <=> Cobalt-precorrin 5B + Acetaldehyde (R07772, EC 3.7.1.12). Catalysed by cobalt-precorrin 5A hydrolase / cobalt-factor III methyltransferase / precorrin-3B C17-methyltransferase: cbiH.
8) Cobalt-precorrin 5B => Cobalt-precorrin 6. Cobalt-precorrin 5B + S-Adenosyl-L-methionine <=> Cobalt-precorrin 6 + S-Adenosyl-L-homocysteine (R07773, EC 2.1.1.195). Catalysed by cobalt-precorrin-5B (C1)-methyltransferase: cbiD (SYNGTI_0889).
9) Cobalt-precorrin 6 => Cobalt-dihydro-precorrin 6. Cobalt-precorrin 6 + NADH + H+ <=> Cobalt-dihydro-precorrin 6 + NAD+ (R05812, EC 1.3.1.106). Catalysed by precorrin-6A/cobalt-precorrin-6A reductase: cobK (SYNGTI_0142).
10) Cobalt-dihydro-precorrin 6 => Cobalt-precorrin 7. Cobalt-dihydro-precorrin 6 + S-Adenosyl-L-methionine <=> Cobalt-precorrin 7 + S-Adenosyl-L-homocysteine + CO2 (R07774, EC 2.1.1.196). Catalysed by precorrin-6B C5,15-methyltransferase / cobalt-precorrin-6B C5,C15-methyltransferase: cbiE (SYNGTI_2678); cobalt-precorrin-6B (C15)-methyltransferase: cobL (SYNGTI_1013).
11) Cobalt-precorrin 7 => Cobalt-precorrin 8. Cobalt-precorrin 7 + S-Adenosyl-L-methionine <=> Cobalt-precorrin 8 + S-Adenosyl-L-homocysteine (R07775, EC 2.1.1.289). Catalysed by precorrin-6B C5,15-methyltransferase / cobalt-precorrin-6B C5,C15-methyltransferase: cbiE.
12) Cobalt-precorrin 8 <=> Cobyrinate (R05814, EC 5.4.99.60). Catalysed by precorrin-8X/cobalt-precorrin-8 methylmutase: slr1467 (SYNGTI_1664), cbiC (SYNGTI_1824), corR (SYNGTI_2739).
13) Cobyrinate => Cob(II)yrinate a,c diamide. Cobyrinate + 2 L-Glutamine + 2 ATP + 2 H2O <=> Cob(II)yrinate a,c diamide + 2 L-Glutamate + 2 ADP + 2 Orthophosphate (R05815, EC 6.3.5.11). Catalysed by cobyrinic acid a,c-diamide synthase: cbiA (SYNGTI_0446).

[Cobalamin biosynthesis, cobyrinate a,c-diamide => cobalamin (module M00122, partly present)]
1) Cob(II)yrinate a,c diamide => Adenosyl cobyrinate a,c diamide. 2 ATP + 2 Cob(II)yrinate a,c diamide + [Reduced NADPH---hemoprotein reductase] <=> 2 Triphosphate + 2 Adenosyl cobyrinate a,c diamide + [Oxidized NADPH---hemoprotein reductase] (R12184, EC 2.5.1.17). Catalysed by cob(I)alamin adenosyltransferase: cobO (SYNGTI_1360).
2) Adenosyl cobyrinate a,c diamide => Adenosyl cobyrinate hexaamide. Adenosyl cobyrinate a,c diamide + 4 L-Glutamine + 4 ATP + 4 H2O <=> Adenosyl cobyrinate hexaamide + 4 L-Glutamate + 4 Orthophosphate + 4 ADP (R05225, EC 6.3.5.10). Catalysed by adenosylcobyric acid synthase: cobQ (SYNGTI_2654).
3) Adenosyl cobyrinate hexaamide => Adenosyl cobinamide. ATP + Adenosyl cobyrinate hexaamide + (R)-1-Aminopropan-2-ol <=> ADP + Orthophosphate + Adenosyl cobinamide (R07302, EC 6.3.1.10). Catalysed by adenosylcobinamide-phosphate synthase: cbiB (SYNGTI_2004).
4) Adenosyl cobinamide => Adenosyl cobinamide phosphate. Adenosyl cobinamide + ATP <=> Adenosyl cobinamide phosphate + ADP (R05221, EC 2.7.1.156). Catalysed by adenosylcobinamide kinase / adenosylcobinamide-phosphate guanylyltransferase: cobU (SYNGTI_2247). Alternatively: Adenosyl cobinamide + GTP <=> Adenosyl cobinamide phosphate + GDP (R06558, EC 2.7.1.156). Catalysed by adenosylcobinamide kinase / adenosylcobinamide-phosphate guanylyltransferase: cobU.
Alternative to steps 3-4: Adenosyl cobyrinate hexaamide => Adenosyl cobinamide phosphate. Adenosyl cobyrinate hexaamide + D-1-Aminopropan-2-ol O-phosphate + ATP <=> Adenosyl cobinamide phosphate + ADP + Orthophosphate (R06529, EC 6.3.1.10). Catalysed by adenosylcobinamide-phosphate synthase: cbiB.
5) Adenosyl cobinamide phosphate => Adenosine-GDP-cobinamide. Adenosyl cobinamide phosphate + GTP <=> Adenosine-GDP-cobinamide + Diphosphate (R05222, EC 2.7.7.62). Catalysed by adenosylcobinamide kinase / adenosylcobinamide-phosphate guanylyltransferase: cobU.
6) New starting compound: Dimethylbenzimidazole => N1-(5-Phospho-alpha-D-ribosyl)-5,6-dimethylbenzimidazole. Reaction R04148. No gene is listed for this step.
7) N1-(5-Phospho-alpha-D-ribosyl)-5,6-dimethylbenzimidazole => alpha-Ribazole. N1-(5-Phospho-alpha-D-ribosyl)-5,6-dimethylbenzimidazole + H2O <=> alpha-Ribazole + Orthophosphate (R04594, EC 3.1.3.73). Catalysed by alpha-ribazole phosphatase: slr1748 (SYNGTI_0920).
8) Adenosine-GDP-cobinamide + alpha-Ribazole => Cobamide coenzyme. Cobamide coenzyme + GMP <=> Adenosine-GDP-cobinamide + alpha-Ribazole (R05223, EC 2.7.8.26). Catalysed by adenosylcobinamide-GDP ribazoletransferase: slr0636 (SYNGTI_2391).

[Cobalamin biosynthesis, aerobic, uroporphyrinogen III => precorrin 2 => cobyrinate a,c-diamide (module M00925, partly present)]
1) Uroporphyrinogen III => Precorrin 2. Reaction R03194 (cobA, hemD), as in step 1 of module M00924.
2) Precorrin 2 => Precorrin 3A. S-Adenosyl-L-methionine + Precorrin 2 <=> S-Adenosyl-L-homocysteine + Precorrin 3A + H+ (R03948, EC 2.1.1.130). Catalysed by precorrin-2/cobalt-factor-2 C20-methyltransferase: cobI.
3) Precorrin 3A => Precorrin 3B. Reaction R05217. No gene is listed for this step.
4) Precorrin 3B => Precorrin 4. S-Adenosyl-L-methionine + Precorrin 3B <=> S-Adenosyl-L-homocysteine + Precorrin 4 (R05180, EC 2.1.1.131). Catalysed by cobalt-precorrin 5A hydrolase / cobalt-factor III methyltransferase / precorrin-3B C17-methyltransferase: cbiH.
5) Precorrin 4 => Precorrin 5. S-Adenosyl-L-methionine + Precorrin 4 <=> S-Adenosyl-L-homocysteine + Precorrin 5 (R05181, EC 2.1.1.133). Catalysed by precorrin-4/cobalt-precorrin-4 C11-methyltransferase: cbiF.
6) Precorrin 5 => Precorrin 6X. Reaction R05219. No gene is listed for this step.
7) Precorrin 6X => Precorrin 6Y. Precorrin 6Y + NADP+ <=> Precorrin 6X + NADPH + H+ (R05150, EC 1.3.1.54). Catalysed by precorrin-6A/cobalt-precorrin-6A reductase: cobK.
8) Precorrin 6Y => Precorrin 8X. 2 S-Adenosyl-L-methionine + Precorrin 6Y <=> 2 S-Adenosyl-L-homocysteine + Precorrin 8X + CO2 (R05149, EC 2.1.1.132). Catalysed by precorrin-6B C5,15-methyltransferase / cobalt-precorrin-6B C5,C15-methyltransferase: cbiE.
9) Precorrin 8X <=> Hydrogenobyrinate (R05177, EC 5.4.99.61). Catalysed by precorrin-8X/cobalt-precorrin-8 methylmutase: slr1467, cbiC, corR.
10) Hydrogenobyrinate => Hydrogenobyrinate a,c diamide. Hydrogenobyrinate + 2 L-Glutamine + 2 ATP + 2 H2O <=> Hydrogenobyrinate a,c diamide + 2 Orthophosphate + 2 L-Glutamate + 2 ADP (R05224, EC 6.3.5.9). Catalysed by cobyrinic acid a,c-diamide synthase: cbiA.
11) Hydrogenobyrinate a,c diamide => Cob(II)yrinate a,c diamide. Hydrogenobyrinate a,c diamide + Cobalt ion + ATP + H2O <=> Cob(II)yrinate a,c diamide + Orthophosphate + ADP + H+ (R05227, EC 6.6.1.2). Catalysed by cobaltochelatase CobN: cobN (SYNGTI_0819).

[Further reactions]
Coproporphyrin III => Fe-coproporphyrin III. Fe-coproporphyrin III + 2 H+ <=> Coproporphyrin III + Fe2+ (R11329, EC 4.99.1.9). Catalysed by protoporphyrin/coproporphyrin ferrochelatase: hemH.
Cob(I)yrinate a,c diamide => Adenosyl cobyrinate a,c diamide. Cob(I)yrinate a,c diamide + ATP <=> Adenosyl cobyrinate a,c diamide + Triphosphate (R05220, EC 2.5.1.17). Catalysed by cob(I)alamin adenosyltransferase: cobO.
Uroporphyrinogen I => Coproporphyrinogen I. Uroporphyrinogen I <=> Coproporphyrinogen I + 4 CO2 (R04972, EC 4.1.1.37). Catalysed by uroporphyrinogen decarboxylase: hemE.
Protoporphyrin => Magnesium protoporphyrin. ATP + Protoporphyrin + Magnesium cation + H2O <=> ADP + Orthophosphate + Magnesium protoporphyrin + 2 H+ (R03877, EC 6.6.1.1). Catalysed by magnesium chelatase subunit H: chlH (SYNGTI_0464); magnesium chelatase subunit D: chlD (SYNGTI_0211); magnesium chelatase subunit I: chlI (SYNGTI_0591).
Magnesium protoporphyrin => Magnesium protoporphyrin monomethyl ester. S-Adenosyl-L-methionine + Magnesium protoporphyrin <=> S-Adenosyl-L-homocysteine + Magnesium protoporphyrin monomethyl ester (R04237, EC 2.1.1.11). Catalysed by magnesium-protoporphyrin O-methyltransferase: chlM (SYNGTI_2848).
Magnesium protoporphyrin monomethyl ester => 13(1)-Hydroxy-magnesium-protoporphyrin IX 13-monomethyl ester. Magnesium protoporphyrin monomethyl ester + NADPH + H+ + Oxygen <=> 13(1)-Hydroxy-magnesium-protoporphyrin IX 13-monomethyl ester + NADP+ + H2O (R06265, EC 1.14.13.81). Catalysed by magnesium-protoporphyrin IX monomethyl ester (oxidative) cyclase: sll1214 (SYNGTI_0005), chlAII (SYNGTI_1645).
13(1)-Hydroxy-magnesium-protoporphyrin IX 13-monomethyl ester => 13(1)-Oxo-magnesium-protoporphyrin IX 13-monomethyl ester. 13(1)-Hydroxy-magnesium-protoporphyrin IX 13-monomethyl ester + NADPH + H+ + Oxygen <=> 13(1)-Oxo-magnesium-protoporphyrin IX 13-monomethyl ester + NADP+ + 2 H2O (R06266, EC 1.14.13.81). Catalysed by magnesium-protoporphyrin IX monomethyl ester (oxidative) cyclase: sll1214, chlAII.
13(1)-Oxo-magnesium-protoporphyrin IX 13-monomethyl ester => Divinylprotochlorophyllide. 13(1)-Oxo-magnesium-protoporphyrin IX 13-monomethyl ester + NADPH + H+ + Oxygen <=> Divinylprotochlorophyllide + NADP+ + 2 H2O (R06267, EC 1.14.13.81). Catalysed by magnesium-protoporphyrin IX monomethyl ester (oxidative) cyclase: sll1214, chlAII.
Protochlorophyllide => Chlorophyllide. Chlorophyllide + NADP+ <=> Protochlorophyllide + NADPH + H+ (R03845, EC 1.3.1.33). Catalysed by protochlorophyllide reductase: pcr (SYNGTI_2617).
Chlorophyllide => Chlorophyll a. Chlorophyllide + Phytyl diphosphate <=> Chlorophyll a + Diphosphate (R06284, EC 2.5.1.62). Catalysed by chlorophyll/bacteriochlorophyll a synthase: chlG (SYNGTI_2316).
Bacteriochlorophyllide b => Geranylgeranyl bacteriochlorophyllide b. Bacteriochlorophyllide b + Geranylgeranyl diphosphate <=> Geranylgeranyl bacteriochlorophyllide b + Diphosphate (R11517, EC 2.5.1.133). Catalysed by chlorophyll/bacteriochlorophyll a synthase: chlG.
Geranylgeranyl bacteriochlorophyllide b => Bacteriochlorophyll b. Geranylgeranyl bacteriochlorophyllide b + 3 NADPH + 3 H+ <=> Bacteriochlorophyll b + 3 NADP+ (R11518, EC 1.3.1.111). Catalysed by geranylgeranyl diphosphate/geranylgeranyl-bacteriochlorophyllide a reductase: chlP (SYNGTI_1764).
Bacteriochlorophyllide a => Geranylgeranyl bacteriochlorophyllide a. Geranylgeranyl diphosphate + Bacteriochlorophyllide a <=> Geranylgeranyl bacteriochlorophyllide a + Diphosphate (R11514, EC 2.5.1.133). Catalysed by chlorophyll/bacteriochlorophyll a synthase: chlG.
Geranylgeranyl bacteriochlorophyllide a => Bacteriochlorophyll a. Bacteriochlorophyll a + 3 NADP+ <=> Geranylgeranyl bacteriochlorophyllide a + 3 NADPH + 3 H+ (R11226, EC 1.3.1.111). Catalysed by geranylgeranyl diphosphate/geranylgeranyl-bacteriochlorophyllide a reductase: chlP.
Chlorophyllide b => Chlorophyll b. Chlorophyllide b + Phytyl diphosphate <=> Chlorophyll b + Diphosphate (R09067, EC 2.5.1.62). Catalysed by chlorophyll/bacteriochlorophyll a synthase: chlG.
Protochlorophyllide => Chlorophyllide. Chlorophyllide + Oxidized ferredoxin + 2 ADP + 2 Orthophosphate <=> Protochlorophyllide + Reduced ferredoxin + 2 ATP + 2 H2O (R06282, EC 1.3.7.7). Catalysed by light-independent protochlorophyllide reductase subunit L: chlL (SYNGTI_3038); light-independent protochlorophyllide reductase subunit N: chlN (SYNGTI_3039); light-independent protochlorophyllide reductase subunit B: chlB (SYNGTI_2149).
Divinylprotochlorophyllide => Divinyl chlorophyllide a. Divinyl chlorophyllide a + NADP+ <=> Divinylprotochlorophyllide + NADPH + H+ (R06286, EC 1.3.1.33). Catalysed by protochlorophyllide reductase: pcr.
Divinylprotochlorophyllide => Protochlorophyllide. Protochlorophyllide + 2 Oxidized ferredoxin <=> Divinylprotochlorophyllide + 2 Reduced ferredoxin + 2 H+ (R11519, EC 1.3.7.13). Catalysed by 3,8-divinyl protochlorophyllide a 8-vinyl-reductase (ferredoxin): slr1923 (SYNGTI_2002).
13(1)-Oxo-magnesium-protoporphyrin IX 13-monomethyl ester => Divinylprotochlorophyllide. 13(1)-Oxo-magnesium-protoporphyrin IX 13-monomethyl ester + S-Adenosyl-L-methionine <=> Divinylprotochlorophyllide + 5'-Deoxyadenosine + L-Methionine (R06270, EC 1.21.98.3). Catalysed by anaerobic magnesium-protoporphyrin IX monomethyl ester cyclase: chlE (SYNGTI_2493).
13(1)-Hydroxy-magnesium-protoporphyrin IX 13-monomethyl ester => 13(1)-Oxo-magnesium-protoporphyrin IX 13-monomethyl ester. 13(1)-Hydroxy-magnesium-protoporphyrin IX 13-monomethyl ester + S-Adenosyl-L-methionine <=> 13(1)-Oxo-magnesium-protoporphyrin IX 13-monomethyl ester + 5'-Deoxyadenosine + L-Methionine (R06269, EC 1.21.98.3). Catalysed by anaerobic magnesium-protoporphyrin IX monomethyl ester cyclase: chlE.
Magnesium protoporphyrin monomethyl ester => 13(1)-Hydroxy-magnesium-protoporphyrin IX 13-monomethyl ester. Magnesium protoporphyrin monomethyl ester + S-Adenosyl-L-methionine + H2O <=> 13(1)-Hydroxy-magnesium-protoporphyrin IX 13-monomethyl ester + 5'-Deoxyadenosine + L-Methionine (R06268, EC 1.21.98.3). Catalysed by anaerobic magnesium-protoporphyrin IX monomethyl ester cyclase: chlE.
Fe2+ => Fe3+. Oxygen + 4 Fe2+ + 4 H+ <=> 4 Fe3+ + 2 H2O (R00078, EC 1.16.3.1). Catalysed by bacterioferritin: bfr (SYNGTI_0741), bfr (SYNGTI_2932).
Biliverdin => Bilirubin. Bilirubin + NAD+ <=> Biliverdin + NADH + H+ (R02391, EC 1.3.1.24). Catalysed by biliverdin reductase: bvdR (SYNGTI_0221).
Biliverdin => Bilirubin. Bilirubin + NADP+ <=> Biliverdin + NADPH + H+ (R02393, EC 1.3.1.24). Catalysed by biliverdin reductase: bvdR.
Biliverdin => (3Z)-Phycocyanobilin. Biliverdin + 4 Reduced ferredoxin <=> (3Z)-Phycocyanobilin + 4 Oxidized ferredoxin (R05817, EC 1.3.7.5). Catalysed by phycocyanobilin:ferredoxin oxidoreductase: slr0116 (SYNGTI_2690).
Heme => Heme O. Heme + H2O + trans,trans-Farnesyl diphosphate <=> Heme O + Diphosphate (R07411, EC 2.5.1.141). Catalysed by heme o synthase: ctaB (SYNGTI_1606).
Heme O => Heme A. Heme O + H2O + 2 Acceptor <=> Heme A + 2 Reduced acceptor (R07412, EC 1.17.99.9). Catalysed by heme a synthase: sll1898 (SYNGTI_1607).
Heme => Biliverdin + Fe2+. Heme + 6 Reduced ferredoxin + 3 Oxygen + 6 H+ <=> Biliverdin + Fe2+ + CO + 6 Oxidized ferredoxin + 3 H2O (R11579, EC 1.14.15.20). Catalysed by heme oxygenase (biliverdin-producing, ferredoxin): ho1 (SYNGTI_0288), ho2 (SYNGTI_1644).
Cob(I)alamin => Cobamide coenzyme. ATP + Cob(I)alamin <=> Triphosphate + Cobamide coenzyme (R01492, EC 2.5.1.17). Catalysed by cob(I)alamin adenosyltransferase: cobO.
Cobinamide => Adenosyl cobinamide. ATP + Cobinamide <=> Triphosphate + Adenosyl cobinamide (R07268, EC 2.5.1.17). Catalysed by cob(I)alamin adenosyltransferase: cobO.

[Compounds on the reference map, across all species]
L-Glutamate; Heme; Glycine; L-Threonine; Cobamide coenzyme; 5-Aminolevulinate; Bilirubin; Biliverdin; Cytochrome c; Cob(II)alamin; Siroheme; Cob(I)alamin; Porphobilinogen; Aquacob(III)alamin; Hydroxymethylbilane; Uroporphyrinogen III; Protoporphyrinogen IX; Hemoglobin; Chlorophyllide; Protoporphyrin; Precorrin 2; Uroporphyrin III; 4,5-Dioxopentanoate; Cyanocobalamin; Protochlorophyllide; L-Glutamyl-tRNA(Glu); Transferrin[Fe(II)]2; Dimethylbenzimidazole; Transferrin[Fe(III)]2; (R)-1-Aminopropan-2-ol; Coproporphyrinogen III; Aminoimidazole ribotide; Magnesium protoporphyrin; (S)-4-Amino-5-oxopentanoate; D-1-Aminopropan-2-ol O-phosphate; Magnesium protoporphyrin monomethyl ester; N1-(5-Phospho-alpha-D-ribosyl)-5,6-dimethylbenzimidazole; Chlorophyll a; Chlorophyll b; Uroporphyrinogen I; Uroporphyrin I; Coproporphyrinogen I; Coproporphyrin I; Coproporphyrin III; Precorrin 3A; Cobyrinate; Cobinamide; alpha-Ribazole; Coenzyme F430; Sirohydrochlorin; Apoferritin; Apotransferrin; Oxyhemoglobin; Myoglobin; Cytochrome a; Catalase; Peroxidase; (3Z)-Phycocyanobilin; Bilirubin beta-diglucuronide; L-Urobilinogen; I-Urobilinogen; D-Urobilinogen; L-Urobilin; Urobilin; D-Urobilin; Pheophytin a; Bacteriopheophytin; (3Z)-Phycoerythrobilin; (3Z)-Phytochromobilin; Precorrin 6Y; Precorrin 6X; Hydrogenobyrinate; Precorrin 3B; Precorrin 4; Precorrin 8X; Precorrin 5; Hydrogenobyrinate a,c diamide; Cob(II)yrinate a,c diamide; Cob(I)yrinate a,c diamide; Adenosyl cobyrinate a,c diamide; Adenosyl cobyrinate hexaamide; Adenosyl cobinamide; Adenosyl cobinamide phosphate; Adenosine-GDP-cobinamide; Bacteriochlorophyll a; Bacteriochlorophyll b; Cobalt-sirohydrochlorin; Cobalt-precorrin 4; Cobalt-precorrin 6; Cobalt-dihydro-precorrin 6; Cobalt-precorrin 8; 15,16-Dihydrobiliverdin; 13(1)-Hydroxy-magnesium-protoporphyrin IX 13-monomethyl ester; 13(1)-Oxo-magnesium-protoporphyrin IX 13-monomethyl ester; Divinylprotochlorophyllide; Divinyl chlorophyllide a; Divinylchlorophyll a; Zn-Bacteriochlorophyll a; L-Threonine O-3-phosphate; Fe2+; Fe3+; Heme A; Heme O; Cobalt-precorrin 5A; Cobalt-precorrin 5B; Cobalt-precorrin 7; 7(1)-Hydroxychlorophyllide a; Chlorophyllide b; Cobalt-factor III; Pheophorbide a; Red chlorophyll catabolite; Pyropheophorbide a; Primary fluorescent chlorophyll catabolite; 7(1)-Hydroxychlorophyll a; 3-Vinylbacteriochlorophyllide a; 3-Hydroxyethylbacteriochlorophyllide a; 3-Hydroxyethylchlorophyllide a; Bacteriochlorophyllide a; Bacteriochlorophyllide b; 8-Ethyl-12-methyl-3-vinylbacteriochlorophyllide d; Bacteriochlorophyllide d; Bacteriochlorophyllide c; Bacteriochlorophyll d; Bacteriochlorophyll c; Ferritin; 5-Oxo-delta-bilirubin; Geranylgeranyl bacteriochlorophyllide a; Fe-coproporphyrin III; 8,12-Diethyl-3-vinylbacteriochlorophyllide d; 12-Ethyl-8-propyl-3-vinylbacteriochlorophyllide d; 12-Ethyl-8-isobutyl-3-vinylbacteriochlorophyllide d; 8-Ethyl-12-methylbacteriochlorophyllide d; 8,12-Diethylbacteriochlorophyllide d; 12-Ethyl-8-propylbacteriochlorophyllide d; 12-Ethyl-8-isobutylbacteriochlorophyllide d; Geranylgeranyl bacteriochlorophyllide b; Nickel-sirohydrochlorin; Nickel-sirohydrochlorin a,c-diamide; 15,17(3)-Seco-F430-17(3)-acid; Bacteriochlorophyllide e; Biliverdin-IX-delta; Biliverdin-IX-beta; 5-Hydroxybenzimidazole; 12,18-Didecarboxysiroheme; Dihydro-heme d1; Heme d1; 5-Methoxybenzimidazole; 5-Methoxy-6-methylbenzimidazole

[Modules complete in this genome]
Heme biosynthesis, plants and bacteria, glutamate => heme (M00121)

[Related pathways]
Purine metabolism; Alanine, aspartate and glutamate metabolism; Glycine, serine and threonine metabolism; Riboflavin metabolism
